# Cardiolipin Biosynthesis CL(18:2(9Z,12Z)/16:1(9Z)/22:5(7Z,10Z,13Z,16Z,19Z)/18:2(9Z,12Z)) (SMP0079504, PW080520)

Organism: Bos taurus
Category: Metabolic
Propagated by homology from PW030183

## Description
Cardiolipin (CL) is an important component of the inner mitochondrial membrane where it constitutes about 20% of the total lipid composition. It is essential for the optimal function of numerous enzymes that are involved in mitochondrial energy metabolism. (Wikipedia) Cardiolipin biosynthesis occurs mainly in the mitochondria, but there also exists an alternative synthesis route for CDP-diacylglycerol that takes place in the endoplasmic reticulum. This second route may supplement this pathway. All membrane-localized enzymes are coloured dark green in the image. First, dihydroxyacetone phosphate (or glycerone phosphate) from glycolysis is used by the cytosolic enzyme glycerol-3-phosphate dehydrogenase [NAD(+)] to synthesize sn-glycerol 3-phosphate. Second, the mitochondrial outer membrane enzyme glycerol-3-phosphate acyltransferase esterifies an acyl-group to the sn-1 position of sn-glycerol 3-phosphate to form 1-acyl-sn-glycerol 3-phosphate (lysophosphatidic acid or LPA). Third, the enzyme 1-acyl-sn-glycerol-3-phosphate acyltransferase converts LPA into phosphatidic acid (PA or 1,2-diacyl-sn-glycerol 3-phosphate) by esterifying an acyl-group to the sn-2 position of the glycerol backbone. PA is then transferred to the inner mitochondrial membrane to continue cardiolipin synthesis. Fourth, magnesium-dependent phosphatidate cytidylyltransferase catalyzes the conversion of PA into CDP-diacylglycerol. Fifth, CDP-diacylglycerol--glycerol-3-phosphate 3-phosphatidyltransferase synthesizes phosphatidylglycerophosphate (PGP). Sixth, phosphatidylglycerophosphatase and protein-tyrosine phosphatase dephosphorylates PGP to form phosphatidylglycerol (PG). Last, cardiolipin synthase catalyzes the synthesis of cardiolipin by transferring a phosphatidyl group from a second CDP-diacylglycerol to PG. It requires a divalent metal cation cofactor.

## Reactions and transport
1. NADH + Dihydroxyacetone phosphate + Hydrogen Ion => NAD + Glycerol 3-phosphate; catalyst: Glycerol-3-phosphate dehydrogenase [NAD(+)], cytoplasmic (GPD1)
2. Linoleoyl-CoA + Glycerol 3-phosphate => Coenzyme A + LPA(18:2(9Z,12Z)/0:0); catalyst: Dihydroxyacetone phosphate acyltransferase (GNPAT)
3. LPA(18:2(9Z,12Z)/0:0) + Palmitoleyl-CoA => Coenzyme A + PA(18:2(9Z,12Z)/16:1(9Z)); catalyst: 1-acyl-sn-glycerol-3-phosphate acyltransferase delta (AGPAT4)
4. Transport: PA(18:2(9Z,12Z)/16:1(9Z)) [Mitochondrial Outer Membrane] => PA(18:2(9Z,12Z)/16:1(9Z)) [Mitochondrial Inner Membrane]
5. Cytidine triphosphate + PA(18:2(9Z,12Z)/16:1(9Z)) => CDP-DG(18:2(9Z,12Z)/16:1(9Z)) + Pyrophosphate; catalyst: Phosphatidate cytidylyltransferase 2 (CDS2); EC 2.7.7.41
6. CDP-DG(18:2(9Z,12Z)/16:1(9Z)) + Glycerol 3-phosphate => Cytidine monophosphate + PGP(18:2(9Z,12Z)/16:1(9Z)); catalyst: CDP-diacylglycerol--glycerol-3-phosphate 3-phosphatidyltransferase, mitochondrial (PGS1); EC 2.7.8.5
7. Water + PGP(18:2(9Z,12Z)/16:1(9Z)) => PG(18:2(9Z,12Z)/16:1(9Z)) + Phosphate; catalyst: Protein tyrosine phosphatase, mitochondrial 1 (PTPMT1)
8. PG(18:2(9Z,12Z)/16:1(9Z)) + CDP-DG(22:5(7Z,10Z,13Z,16Z,19Z)/18:2(9Z,12Z)) => Cytidine monophosphate + CL(18:2(9Z,12Z)/16:1(9Z)/22:5(7Z,10Z,13Z,16Z,19Z)/18:2(9Z,12Z)); catalyst: CRLS1 protein (CRLS1)

## Linked pathways
Glycolysis via Dihydroxyacetone phosphate

## Proteins
Glycerol-3-phosphate dehydrogenase [NAD(+)], cytoplasmic (GPD1, Q5EA88); Phosphatidate cytidylyltransferase 2 (CDS2, A0JNC1); Dihydroxyacetone phosphate acyltransferase (GNPAT, A4IF87); CDP-diacylglycerol--glycerol-3-phosphate 3-phosphatidyltransferase, mitochondrial (PGS1, Q2KJ28); CRLS1 protein (CRLS1, A5PJS7); Protein tyrosine phosphatase, mitochondrial 1 (PTPMT1, Q2NKZ7); 1-acyl-sn-glycerol-3-phosphate acyltransferase delta (AGPAT4, Q5E9R2)

## Metabolites
CDP-DG(18:2(9Z,12Z)/16:1(9Z)); CDP-DG(22:5(7Z,10Z,13Z,16Z,19Z)/18:2(9Z,12Z)); CL(18:2(9Z,12Z)/16:1(9Z)/22:5(7Z,10Z,13Z,16Z,19Z)/18:2(9Z,12Z)); Coenzyme A; Cytidine monophosphate; Cytidine triphosphate; Dihydroxyacetone phosphate; Glycerol 3-phosphate; Hydrogen Ion; LPA(18:2(9Z,12Z)/0:0); Linoleoyl-CoA; NAD; NADH; PA(18:2(9Z,12Z)/16:1(9Z)); PG(18:2(9Z,12Z)/16:1(9Z)); PGP(18:2(9Z,12Z)/16:1(9Z)); Palmitoleyl-CoA; Phosphate; Pyrophosphate; Water

## References
PMID 22409430